Selenoamino acid metabolism in Enterococcus faecalis ATCC 29200
Subsystem of AGORA2 Enterococcus faecalis ATCC 29200, a genome-scale metabolic model of Enterococcus faecalis ATCC 29200, version 2.01. It holds 5 reactions and 10 genes.

1. Cystathionine Gamma-Lyase, EC 4.4.1.1
   H2O + selenomethionine <-> 2-Oxobutanoate + Methaneselenol + Ammonium  (cytosol)
   Genes: 525271.4.1357.peg

2. Se-Adenosylselenohomocysteine Hydrolase, EC 3.3.1.1
   H2O + Se-Adenosylselenohomocysteine -> Adenosine + Selenohomocysteine  (cytosol)
   Genes: UMK_RS16420 or WP_002355386.1 or UMK_RS17285 or WP_002380988.1

3. Selanocystathionine Beta-Synthase, EC 4.2.1.22
   Selenohomocysteine + L-serine -> H2O + Selenocystathionine  (cytosol)
   Genes: UMK_RS05695

4. Selenophosphate Synthase, EC 2.7.9.3
   ATP + H2O + Selenide -> AMP + phosphate + Selenophosphate  (cytosol)
   Genes: UMK_RS14860

5. selenocysteine synthase, EC 2.9.1.1
   Selenophosphate + L-Seryl-tRNA(Sec) -> H+ + phosphate + L-Selenocysteinyl-tRNA(Sec)  (cytosol)
   Genes: WP_002357461.1 or WP_002384145.1 or UMK_RS15100

Genes: 525271.4.1357.peg, UMK_RS16420, WP_002355386.1, UMK_RS17285, WP_002380988.1, WP_002357461.1, WP_002384145.1, UMK_RS15100, UMK_RS05695, UMK_RS14860